Benzoate degradation - Treponema paraluiscuniculi L2
KEGG pathway tpaa00362
Organism: Treponema paraluiscuniculi L2 (Prokaryotes > Bacteria > Spirochaetota > Treponema)
Derived from the reference map by orthology, which does not show that the pathway is active here.
Only part of this genome's gene assignments is listed here.
Class: Metabolism > Xenobiotics biodegradation and metabolism

## Reactions
* Glutaconyl-1-CoA => Crotonoyl-CoA. Glutaconyl-1-CoA <=> Crotonoyl-CoA + CO2 (R03028, EC 1.3.8.6, 7.2.4.5). Catalysed by carboxybiotin decarboxylase: oadB (TPLL2_0057).
